One subsystem of GeneralModelUpdatedV2 (HelikarLab/COMO), a genome-scale metabolic model of Homo sapiens: 47 reactions and 13 genes.

reaction | equation | compartment | EC | gene rule | PMID
UDP-GlcNac:Betagal Beta-1, 3-N-Acetylglucosaminyltransferase 5 | Galactosyl Glucosyl Ceramide + Uridine-5'-Diphosphate-N-Acetyl-Alpha-D-Glucosamine → H+ + Uridine Diphosphate + Lactotriaosylceramide | Golgi apparatus | - | B3GNT5 | -
Beta Galactosyltransferase | Uridine-5'-Diphosphate-D-Galactose + Lactotriaosylceramide → H+ + Uridine Diphosphate + D-Glucosylceramide | Golgi apparatus | 2.4.1.86 | - | -
Galactoside 2-Alpha-L-Fucosyltransferase 1 | D-Glucosylceramide + Guanosine-5'-Diphosphate-L-Fucose → H+ + Type Ih Glycolipid + GDP | Golgi apparatus | 2.4.1.69 | FUT1 | 2118655
Abo Blood Group (Transferase A, Alpha 1-3-N-Acetylgalactosaminyltransferase | Type Ih Glycolipid + Uridine-5'-Diphosphate-N-Acetyl-D-Galactosamine → H+ + Uridine Diphosphate + Type Ia Glycolipid | Golgi apparatus | 2.6.1.39 | ABO | 11421346, 12198488, 2121736
Fucosyltransferase 3 (Galactoside 3 (4)-L-Fucosyltransferase, Lewis Blood Group Included) 1 | Type Ia Glycolipid + Guanosine-5'-Diphosphate-L-Fucose → H+ + GDP + (Gal)2 (GalNac)1 (Glc)1 (GlcNac)1 (LFuc)2 (Cer)1 | Golgi apparatus | 2.4.1.65 | FUT3 | 12424536, 12493760, 1977660
Abo Blood Group (Transferase A, Alpha 1-3-N-Acetylgalactosaminyltransferase | Uridine-5'-Diphosphate-D-Galactose + Type Ih Glycolipid → H+ + Uridine Diphosphate + Gal-Alpha1->3(Fuc-Alpha1->2)Gal-Beta1->3GlcNac-Beta1->3LacCer | Golgi apparatus | - | ABO | 11421346, 12198488, 2121736
Fucosyltransferase 3 (Galactoside 3 (4)-L-Fucosyltransferase, Lewis Blood Group Included) 1 | Gal-Alpha1->3(Fuc-Alpha1->2)Gal-Beta1->3GlcNac-Beta1->3LacCer + Guanosine-5'-Diphosphate-L-Fucose → H+ + GDP + (Gal)3 (Glc)1 (GlcNac)1 (LFuc)2 (Cer)1 | Golgi apparatus | 2.4.1.65 | FUT3 | 12424536, 12493760, 1977660
Fucosyltransferase 3 (Galactoside 3 (4)-L-Fucosyltransferase, Lewis Blood Group Included) 1 | Type Ih Glycolipid + Guanosine-5'-Diphosphate-L-Fucose → H+ + GDP + Leb Glycolipid | Golgi apparatus | 2.4.1.65 | FUT3 | 12424536, 12493760, 1977660
3-Galactosyl-N-Acetylglucosaminide 4-Alpha-L-Fucosyltransferase | Type Ih Glycolipid + Guanosine-5'-Diphosphate-L-Fucose → GDP + Lea Glycolipid | Golgi apparatus | 2.4.1.65 | FUT5 or FUT6 or FUT3 | -
St3 Beta-Galactoside Alpha-2, 3-Sialyltransferase 3 | D-Glucosylceramide + Cytidine-5'-Monophosphate-N-Acetyl-Beta-Neuraminate → H+ + Cytidine 5'-Monophosphate + (Gal)3 (Glc)1 (GlcNac)1 (Cer)1 | Golgi apparatus | 2.4.99.6 | ST3GAL3 | 8333853
Fucosyltransferase 3 (Galactoside 3 (4)-L-Fucosyltransferase, Lewis Blood Group Included) 1 | Guanosine-5'-Diphosphate-L-Fucose + (Gal)3 (Glc)1 (GlcNac)1 (Cer)1 → H+ + GDP + Iv3-A-Neu5Ac,Iii4-A-Fuc-Lc4Cer | Golgi apparatus | 2.4.1.65 | FUT3 | 12424536, 12493760, 1977660
UDP-GlcNac:Betagal Beta-1, 3-N-Acetylglucosaminyltransferase 3, Golgi Apparatus | Uridine-5'-Diphosphate-D-Galactose + Lactotriaosylceramide → H+ + Uridine Diphosphate + Lactoneotetraosylceramide | Golgi apparatus | - | B3GNT3 | 10072769
UDP-GlcNac:Betagal Beta-1, 3-N-Acetylglucosaminyltransferase 1 | Uridine-5'-Diphosphate-N-Acetyl-Alpha-D-Glucosamine + Lactoneotetraosylceramide → H+ + Uridine Diphosphate + N-Acetyl-D-Glucosaminyl-1,3-Beta-D-Galactosyl-1,4-N-Acetyl-Beta-D-Glucosaminyl-1,3-Beta-D-Galactosyl-1,4-Beta-D-Glucosylceramide | Golgi apparatus | 2.4.1.62 | B3GNT2 | 12855703
UDP-GlcNac:Betagal Beta-1, 3-N-Acetylglucosaminyltransferase 3, Golgi Apparatus | Uridine-5'-Diphosphate-D-Galactose + N-Acetyl-D-Glucosaminyl-1,3-Beta-D-Galactosyl-1,4-N-Acetyl-Beta-D-Glucosaminyl-1,3-Beta-D-Galactosyl-1,4-Beta-D-Glucosylceramide → H+ + Uridine Diphosphate + Nlc6Cer | Golgi apparatus | - | B3GNT3 | 10072769
UDP-GlcNac:Betagal Beta-1, 3-N-Acetylglucosaminyltransferase 1 | Uridine-5'-Diphosphate-N-Acetyl-Alpha-D-Glucosamine + Nlc6Cer → H+ + Uridine Diphosphate + Nlc7Cer | Golgi apparatus | 2.4.1.62 | B3GNT2 | 12855703
UDP-GlcNac:Betagal Beta-1, 3-N-Acetylglucosaminyltransferase 3, Golgi Apparatus | Uridine-5'-Diphosphate-D-Galactose + Nlc7Cer → H+ + Uridine Diphosphate + Nlc8Cer | Golgi apparatus | - | B3GNT3 | 10072769
Alpha- (1, 3)-Fucosyltransferase | Nlc8Cer + Guanosine-5'-Diphosphate-L-Fucose → H+ + GDP + (Gal)4 (Glc)1 (GlcNac)3 (LFuc)1 (Cer)1 | Golgi apparatus | 2.4.1.152 | FUT9 | 10386598
Alpha- (1, 3)-Fucosyltransferase | Guanosine-5'-Diphosphate-L-Fucose + (Gal)4 (Glc)1 (GlcNac)3 (LFuc)1 (Cer)1 → H+ + GDP + (Gal)4 (Glc)1 (GlcNac)3 (LFuc)2 (Cer)1 | Golgi apparatus | 2.4.1.152 | FUT9 | 10386598
Alpha- (1, 3)-Fucosyltransferase | Guanosine-5'-Diphosphate-L-Fucose + (Gal)4 (Glc)1 (GlcNac)3 (LFuc)2 (Cer)1 → H+ + GDP + (Gal)4 (Glc)1 (GlcNac)3 (LFuc)3 (Cer)1 | Golgi apparatus | 2.4.1.152 | FUT9 | 10386598
Galactoside 2-Alpha-L-Fucosyltransferase 1 | Nlc6Cer + Guanosine-5'-Diphosphate-L-Fucose → H+ + Vi2Fuc-Nlc6 + GDP | Golgi apparatus | 2.4.1.69 | FUT1 | 2118655
Abo Blood Group (Transferase A, Alpha 1-3-N-Acetylgalactosaminyltransferase | Uridine-5'-Diphosphate-N-Acetyl-D-Galactosamine + Vi2Fuc-Nlc6 → H+ + Uridine Diphosphate + (Gal)3 (GalNac)1 (Glc)1 (GlcNac)2 (LFuc)1 (Cer)1 | Golgi apparatus | - | ABO | 11421346, 12198488, 2121736
UDP-GlcNac:Betagal Beta-1, 3-N-Acetylglucosaminyltransferase 3, Golgi Apparatus | Uridine-5'-Diphosphate-D-Galactose + (Gal)3 (GalNac)1 (Glc)1 (GlcNac)2 (LFuc)1 (Cer)1 → H+ + Uridine Diphosphate + (Gal)4 (GalNac)1 (Glc)1 (GlcNac)2 (LFuc)1 (Cer)1 | Golgi apparatus | - | B3GNT3 | 10072769
Galactoside 2-Alpha-L-Fucosyltransferase 1 | (Gal)4 (GalNac)1 (Glc)1 (GlcNac)2 (LFuc)1 (Cer)1 + Guanosine-5'-Diphosphate-L-Fucose → H+ + (Gal)4 (GalNac)1 (Glc)1 (GlcNac)2 (LFuc)2 (Cer)1 + GDP | Golgi apparatus | 2.4.1.69 | FUT1 | 2118655
Abo Blood Group (Transferase A, Alpha 1-3-N-Acetylgalactosaminyltransferase | Uridine-5'-Diphosphate-N-Acetyl-D-Galactosamine + (Gal)4 (GalNac)1 (Glc)1 (GlcNac)2 (LFuc)2 (Cer)1 → H+ + Uridine Diphosphate + Type Iiiab | Golgi apparatus | - | ABO | 11421346, 12198488, 2121736
Abo Blood Group (Transferase A, Alpha 1-3-N-Acetylgalactosaminyltransferase | Uridine-5'-Diphosphate-D-Galactose + Vi2Fuc-Nlc6 → H+ + Uridine Diphosphate + (Gal)4 (Glc)1 (GlcNac)2 (LFuc)1 (Cer)1 | Golgi apparatus | - | ABO | 11421346, 12198488, 2121736
Alpha- (1, 3)-Fucosyltransferase | Vi2Fuc-Nlc6 + Guanosine-5'-Diphosphate-L-Fucose → H+ + GDP + (Gal)3 (Glc)1 (GlcNac)2 (LFuc)2 (Cer)1 | Golgi apparatus | 2.4.1.152 | FUT9 | 10386598
Alpha- (1, 3)-Fucosyltransferase | Guanosine-5'-Diphosphate-L-Fucose + (Gal)3 (Glc)1 (GlcNac)2 (LFuc)2 (Cer)1 → H+ + GDP + (Gal)3 (Glc)1 (GlcNac)2 (LFuc)3 (Cer)1 | Golgi apparatus | 2.4.1.152 | FUT9 | 10386598
Alpha- (1, 3)-Fucosyltransferase | Nlc6Cer + Guanosine-5'-Diphosphate-L-Fucose → H+ + GDP + V3Fuc-Nlc6Cer | Golgi apparatus | 2.4.1.152 | FUT9 | 10386598
Alpha- (1, 3)-Fucosyltransferase | Guanosine-5'-Diphosphate-L-Fucose + V3Fuc-Nlc6Cer → H+ + GDP + V3Fuc,Iii3Fuc-Nlc6Cer | Golgi apparatus | 2.4.1.152 | FUT9 | 10386598
Alpha- (1, 3)-Fucosyltransferase | Nlc6Cer + Guanosine-5'-Diphosphate-L-Fucose → H+ + GDP + Iii3Fuc-Nlc6Cer | Golgi apparatus | 2.4.1.152 | FUT9 | 10386598
N-Acetyllactosaminide Beta-1, 6-N-Acetylglucosaminyl-Transferase | Uridine-5'-Diphosphate-N-Acetyl-Alpha-D-Glucosamine + Nlc6Cer → H+ + Uridine Diphosphate + (Gal)3 (Glc)1 (Glcnac)3 (Cer)1 | Golgi apparatus | 2.4.1.150 | GCNT2 | 15161861, 8449405
UDP-GlcNac:Betagal Beta-1, 3-N-Acetylglucosaminyltransferase 3, Golgi Apparatus | Uridine-5'-Diphosphate-D-Galactose + (Gal)3 (Glc)1 (Glcnac)3 (Cer)1 → H+ + Uridine Diphosphate + I-Antigen | Golgi apparatus | - | B3GNT3 | 10072769
Galactoside 2-Alpha-L-Fucosyltransferase 1 | I-Antigen + 2 Guanosine-5'-Diphosphate-L-Fucose → 2 H+ + (Gal)4 (Glc)1 (GlcNac)3 (LFuc)2 (Cer)1 + 2 GDP | Golgi apparatus | 2.4.1.69 | FUT1 | 2118655
Abo Blood Group (Transferase A, Alpha 1-3-N-Acetylgalactosaminyltransferase | 2 Uridine-5'-Diphosphate-D-Galactose + (Gal)4 (Glc)1 (GlcNac)3 (LFuc)2 (Cer)1 → 2 H+ + 2 Uridine Diphosphate + (Gal)6 (Glc)1 (GlcNac)3 (LFuc)2 (Cer)1 | Golgi apparatus | - | ABO | 11421346, 12198488, 2121736
Type 2 Lactosamine Alpha-2, 3-Sialyltransferase | Nlc6Cer + Cytidine-5'-Monophosphate-N-Acetyl-Beta-Neuraminate → H+ + Vi3Neuac-Nlc6Cer + Cytidine 5'-Monophosphate | Golgi apparatus | 2.6.1.44 | ST3GAL6 | 10206952
Galactoside 2-Alpha-L-Fucosyltransferase 1 | Lactoneotetraosylceramide + Guanosine-5'-Diphosphate-L-Fucose → H+ + Type Iih Glycolipid + GDP | Golgi apparatus | 2.4.1.69 | FUT1 | 2118655
Abo Blood Group (Transferase A, Alpha 1-3-N-Acetylgalactosaminyltransferase | Uridine-5'-Diphosphate-D-Galactose + Type Iih Glycolipid → H+ + Uridine Diphosphate + (Gal)3 (Glc)1 (GlcNac)1 (LFuc)1 (Cer)1 | Golgi apparatus | - | ABO | 11421346, 12198488, 2121736
Abo Blood Group (Transferase A, Alpha 1-3-N-Acetylgalactosaminyltransferase | Uridine-5'-Diphosphate-N-Acetyl-D-Galactosamine + Type Iih Glycolipid → H+ + Uridine Diphosphate + (Gal)2 (GalNac)1 (Glc)1 (GlcNac)1 (LFuc)1 (Cer)1 | Golgi apparatus | - | ABO | 11421346, 12198488, 2121736
UDP-GlcNac:Betagal Beta-1, 3-N-Acetylglucosaminyltransferase 3, Golgi Apparatus | Uridine-5'-Diphosphate-D-Galactose + (Gal)2 (GalNac)1 (Glc)1 (GlcNac)1 (LFuc)1 (Cer)1 → H+ + Uridine Diphosphate + (Gal)3 (GalNac)1 (Glc)1 (GlcNac)1 (LFuc)1 (Cer)1 | Golgi apparatus | 2.4.1.86 | B3GNT3 | 10072769
Galactoside 2-Alpha-L-Fucosyltransferase 1 | (Gal)3 (GalNac)1 (Glc)1 (GlcNac)1 (LFuc)1 (Cer)1 + Guanosine-5'-Diphosphate-L-Fucose → H+ + Type Iiih Glycolipid + GDP | Golgi apparatus | 2.4.1.69 | FUT1 | 2118655
Abo Blood Group (Transferase A, Alpha 1-3-N-Acetylgalactosaminyltransferase | Uridine-5'-Diphosphate-N-Acetyl-D-Galactosamine + Type Iiih Glycolipid → H+ + Uridine Diphosphate + Type Iiia Glycolipid | Golgi apparatus | - | ABO | 11421346, 12198488, 2121736
Alpha- (1, 3)-Fucosyltransferase | Type Iih Glycolipid + Guanosine-5'-Diphosphate-L-Fucose → H+ + GDP + Ley Glycolipid | Golgi apparatus | 2.4.1.152 | FUT9 | 10386598
HMR 8287 | Type Iih Glycolipid + Guanosine-5'-Diphosphate-L-Fucose → GDP + Lea Glycolipid | Golgi apparatus | 2.4.1.- | FUT9 | -
Alpha- (1, 3)-Fucosyltransferase | Lactoneotetraosylceramide + Guanosine-5'-Diphosphate-L-Fucose → H+ + GDP + Lacto-N-Fucopentaosyl Iii Ceramide | Golgi apparatus | 2.4.1.152 | FUT9 | 10386598
Type 2 Lactosamine Alpha-2, 3-Sialyltransferase | Lactoneotetraosylceramide + Cytidine-5'-Monophosphate-N-Acetyl-Beta-Neuraminate → H+ + Cytidine 5'-Monophosphate + Alpha-N-Acetylneuraminyl-2,3-Beta-D-Galactosyl-1,4-N-Acetyl-Beta-D-Glucosaminyl-1,3-Beta-D-Galactosyl-1,4-D-Glucosylceramide | Golgi apparatus | 2.4.99.10 | ST3GAL6 | 10206952
Alpha- (1, 3)-Fucosyltransferase | Guanosine-5'-Diphosphate-L-Fucose + Alpha-N-Acetylneuraminyl-2,3-Beta-D-Galactosyl-1,4-N-Acetyl-Beta-D-Glucosaminyl-1,3-Beta-D-Galactosyl-1,4-D-Glucosylceramide → H+ + GDP + Iv3-A-Neuac,Iii3-A-Fuc-Nlc4Cer | Golgi apparatus | 2.4.1.152 | FUT9 | 10386598
Alpha-2, 8-Sialyltransferase 8E | Cytidine-5'-Monophosphate-N-Acetyl-Beta-Neuraminate + Alpha-N-Acetylneuraminyl-2,3-Beta-D-Galactosyl-1,4-N-Acetyl-Beta-D-Glucosaminyl-1,3-Beta-D-Galactosyl-1,4-D-Glucosylceramide → H+ + 3',8'-LD1 + Cytidine 5'-Monophosphate | Golgi apparatus | 2.4.99.8 | ST8SIA5 | 9199191

Genes: ABO, B3GNT2, B3GNT3, B3GNT5, FUT1, FUT3, FUT9, GCNT2, ST3GAL3, ST3GAL6, ST8SIA5, FUT5, FUT6

Subsystem: Blood group synthesis